Lactobacillus crispatus strain UMNLC8 (Tjmoutinho/Lactobacillus): Vitamin B6 metabolism
Organism: Lactobacillus crispatus
6 reactions and 4 genes.
The model file names no subsystems; reactions are grouped by the subsystem or pathway that their identifiers have in BiGG, VMH, KEGG or MetaCyc, so a group may be only a fragment of its pathway.

reaction | equation | compartment | EC | gene rule | PMID
rxn01331_c: D-erythrose 4-phosphate:NAD+ oxidoreductase | H2O + NAD + D-Erythrose4-phosphate → NADH + 2 H+ + 4-Phosphoerythronate | cytosol | 1.2.1.72 | 47770__SBML_DOTFSBML_DOT__peg_._527 | -
rxn00124_c: ATP:pyridoxal 5'-phosphotransferase | ATP + Pyridoxal ⇌ ADP + Pyridoxal phosphate + H+ | cytosol | 2.7.1.35 | 47770__SBML_DOTFSBML_DOT__peg_._1746 or 47770__SBML_DOTFSBML_DOT__peg_._1147 | -
rxn03446_c: O-Phospho-4-hydroxy-L-threonine phospho-lyase (adding water) | H2O + 4-(Phosphonooxy)-threonine → Phosphate + 4-Hydroxy-L-threonine | cytosol | 4.2.3.1 | 47770__SBML_DOTFSBML_DOT__peg_._1145 | -
rxn01396_c: ATP:pyridoxine 5'-phosphotransferase | ATP + Pyridoxol ⇌ ADP + H+ + Pyridoxine phosphate | cytosol | 2.7.1.-, 2.7.1.35 | 47770__SBML_DOTFSBML_DOT__peg_._1746 or 47770__SBML_DOTFSBML_DOT__peg_._1147 | -
rxn01807_c: ATP:pyridoxal 5'-phosphotransferase | ATP + PM ⇌ ADP + H+ + Pyridoxamine phosphate | cytosol | 2.7.1.35 | 47770__SBML_DOTFSBML_DOT__peg_._1746 or 47770__SBML_DOTFSBML_DOT__peg_._1147 | -
rxn05144_c: Pyridoxal 5-phosphate synthase | L-Glutamine + Glyceraldehyde3-phosphate + D-Ribulose5-phosphate → 3 H2O + Phosphate + Pyridoxal phosphate + L-Glutamate + H+ | cytosol | - | - | -